output_orthofinder_from_ec042 (PaulineGHG/aucomana): dTDP-N-acetylthomosamine biosynthesis
Organism: an organism or community that the file does not name
4 reactions and 4 genes.

- dTTP + H+ + α-D-glucopyranose 1-phosphate -> dTDP-α-D-glucose + diphosphate in the cytosol. glucose-1-phosphate thymidylyltransferase, encoded by ECIAI1_3976.
- dTDP-α-D-glucose -> H2O + dTDP-4-dehydro-6-deoxy-α-D-glucopyranose in the cytosol. dTDP-glucose 4,6-dehydratase, encoded by ECIAI1_3975.
- dTDP-4-amino-4,6-dideoxy-α-D-galactose + 2-oxoglutarate <-> dTDP-4-dehydro-6-deoxy-α-D-glucopyranose + L-glutamate in the cytosol. dTDP-4-oxo-6-deoxy-D-glucose transaminase, encoded by ECIAI1_3978.
- dTDP-4-amino-4,6-dideoxy-α-D-galactose + acetyl-CoA -> H+ + dTDP-4-acetamido-α-D-fucose + CoA in the cytosol. dTDP-fucosamine acetyltransferase, encoded by ECIAI1_3977.